One subsystem of 2020964.0 (lanl/friendlyNets), a genome-scale metabolic model of Bifidobacterium margollesii: 13 reactions and 7 genes.
The model file names no subsystems; reactions are grouped by the subsystem or pathway that their identifiers have in BiGG, VMH, KEGG or MetaCyc, so a group may be only a fragment of its pathway.

reaction | equation | compartment | EC | gene rule | PMID
1-Deoxy-D-xylulose-5-phosphate isomeroreductase | 2-C-methyl-D-erythritol4-phosphate + NADP <-> 1-deoxy-D-xylulose5-phosphate + NADPH + H+ | cytosol | 1.1.1.267 | WP_101615476.1 | -
CTP: 2-C-Methyl-D-erythritol 4-phosphate cytidylyltransferase | CTP + 2-C-methyl-D-erythritol4-phosphate -> PPi + 4--cytidine5-diphospho-2-C-methyl-D-erythritol | cytosol | 2.7.7.60 | WP_243390190.1 | -
ATP:4-(Cytidine 5'-diphospho)-2-C-methyl-D-erythritol 2-phosphotransferase | 4--cytidine5-diphospho-2-C-methyl-D-erythritol + ATP -> ADP + H+ + 2-phospho-4--cytidine5-diphospho-2-C-methyl-D-erythritol | cytosol | 2.7.1.148 | WP_101616424.1 | -
2-Phospho-4-(cytidine 5'-diphospho)-2-C-methyl-D-erythritol CMP-lyase (cyclizing) | 2-phospho-4--cytidine5-diphospho-2-C-methyl-D-erythritol <-> 2-C-methyl-D-erythritol2-4-cyclodiphosphate + CMP | cytosol | 4.6.1.12 | WP_101616952.1 | -
(E)-4-hydroxy-3-methylbut-2-en-1-yl-diphosphate:oxidized ferredoxinoxidoreductase (hydrating) | 2 H+ + 2-C-methyl-D-erythritol2-4-cyclodiphosphate + 2 Reducedferredoxin -> H2O + 1-Hydroxy-2-methyl-2-butenyl 4-diphosphate + 2 Oxidizedferredoxin | cytosol | 1.17.7.1 | - | -
1-hydroxy-2-methyl-2-(E)-butenyl 4-diphosphate reductase (dmpp) | 1-Hydroxy-2-methyl-2-butenyl 4-diphosphate + NADH + H+ -> DMAPP + H2O + NAD | cytosol | 1.17.1.2 | WP_101615268.1 | -
Dimethylallyl-diphosphate:isopentenyl-diphosphate | Isopentenyldiphosphate + DMAPP -> Geranyldiphosphate + PPi + H+ | cytosol | 2.5.1.1 | - | -
Geranyl-diphosphate:isopentenyl-diphosphate geranyltrans-transferase | Isopentenyldiphosphate + Geranyldiphosphate -> PPi + H+ + Farnesyldiphosphate | cytosol | 2.5.1.10 | - | -
trans,trans-Farnesyl-diphosphate:isopentenyl-diphosphate farnesyltranstransferase | Isopentenyldiphosphate + Farnesyldiphosphate -> Geranylgeranyl diphosphate + PPi + H+ | cytosol | 2.5.1.29 | WP_101617343.1 | -
(2E,6E)-farnesyl-diphosphate:isopentenyl-diphosphate farnesyltranstransferase (adding 4 isopentenyl units) | 4 Isopentenyldiphosphate + Farnesyldiphosphate -> 4 PPi + 4 H+ + all-trans-Heptaprenyl diphosphate | cytosol | 2.5.1.30 | - | -
isopentenyl-diphosphate:NAD(P)+ oxidoreductase | NADPH + H+ + 1-Hydroxy-2-methyl-2-butenyl 4-diphosphate -> H2O + NADP + Isopentenyldiphosphate | cytosol | 1.17.1.2 | WP_101615268.1 | -
(2Z,6E)-farnesyl-diphosphate:isopentenyl-diphosphate farnesylcistransferase (adding 7 isopentenyl units) | (2Z,6E)-Farnesyl diphosphate + 7 Isopentenyldiphosphate -> (2Z,6Z,10Z,14Z,18Z,22Z,26Z,30Z,34E)-Decaprenyl diphosphate + 7 PPi + 7 H+ | cytosol | 2.5.1.86 | WP_101615472.1 | -
(2E,6E)-farnesyl-diphosphate:isopentenyl-diphosphate cistransferase (adding 8 isopentenyl units) | 7 Isopentenyldiphosphate + trans,trans,cis-Geranylgeranyl diphosphate -> 7 PPi + 7 H+ + Bactoprenyl diphosphate | cytosol | 2.5.1.31 | - | -

Genes: WP_101617343.1, WP_101615476.1, WP_101616952.1, WP_101616424.1, WP_101615268.1, WP_243390190.1, WP_101615472.1

Subsystem: Terpenoid backbone biosynthesis